Cardiolipin Biosynthesis CL(a-13:0/14:0/a-15:0/21:0) (SMP0675377)

Organism: Rattus norvegicus
Category: Metabolite Pathway / Metabolic
Propagated by homology from SMP0230696

Description:
Cardiolipin (CL) is an important component of the inner mitochondrial membrane where it constitutes about 20% of the total lipid composition. It is essential for the optimal function of numerous enzymes that are involved in mitochondrial energy metabolism (Wikipedia). Cardiolipin biosynthesis occurs mainly in the mitochondria, but there also exists an alternative synthesis route for CDP-diacylglycerol that takes place in the endoplasmic reticulum. This second route may supplement this pathway. All membrane-localized enzymes are coloured dark green in the image. First, dihydroxyacetone phosphate (or glycerone phosphate) from glycolysis is used by the cytosolic enzyme glycerol-3-phosphate dehydrogenase [NAD(+)] to synthesize sn-glycerol 3-phosphate. Second, the mitochondrial outer membrane enzyme glycerol-3-phosphate acyltransferase esterifies an acyl-group to the sn-1 position of sn-glycerol 3-phosphate to form 1-acyl-sn-glycerol 3-phosphate (lysophosphatidic acid or LPA). Third, the enzyme 1-acyl-sn-glycerol-3-phosphate acyltransferase converts LPA into phosphatidic acid (PA or 1,2-diacyl-sn-glycerol 3-phosphate) by esterifying an acyl-group to the sn-2 position of the glycerol backbone. PA is then transferred to the inner mitochondrial membrane to continue cardiolipin synthesis. Fourth, magnesium-dependent phosphatidate cytidylyltransferase catalyzes the conversion of PA into CDP-diacylglycerol. Fifth, CDP-diacylglycerol--glycerol-3-phosphate 3-phosphatidyltransferase synthesizes phosphatidylglycerophosphate (PGP). Sixth, phosphatidylglycerophosphatase and protein-tyrosine phosphatase dephosphorylates PGP to form phosphatidylglycerol (PG). Last, cardiolipin synthase catalyzes the synthesis of cardiolipin by transferring a phosphatidyl group from a second CDP-diacylglycerol to PG. It requires a divalent metal cation cofactor.

References:
PMID 15057822, PMID 22673903, PMID 15489334, PMID 15632090